Metabolic pathways - Brucella melitensis M28 (part 4 of 6)
KEGG pathway bmz01100
Organism: Brucella melitensis M28 (Prokaryotes > Bacteria > Alphaproteobacteria > Brucella)
The steps and any description are KEGG's general ones. This genome's genes are matched to them by orthology.
Only part of this genome's gene assignments is listed here.

Ketone body biosynthesis, acetyl-CoA => acetoacetate/3-hydroxybutyrate/acetone (module M00088, partly present)
Step 4: Acetoacetate <=> (R)-3-Hydroxybutanoate. (R)-3-Hydroxybutanoate + NAD+ <=> Acetoacetate + NADH + H+ (R01361, EC 1.1.1.30). Catalysed by 3-hydroxybutyrate dehydrogenase: BM28_A1774.
Step 5: From the product of step 3: Acetoacetate <=> Acetone. Reaction R01366.

GABA (gamma-Aminobutyrate) shunt (module M00027, partly present)
Step 1: L-Glutamate <=> 4-Aminobutanoate. L-Glutamate <=> 4-Aminobutanoate + CO2 (R00261, EC 4.1.1.15). Catalysed by glutamate decarboxylase: gadB.
Step 2: 4-Aminobutanoate <=> Succinate semialdehyde. 4-Aminobutanoate + Pyruvate <=> Succinate semialdehyde + L-Alanine (R10178, EC 2.6.1.96). Catalysed by 4-aminobutyrate---pyruvate transaminase: BM28_A0203.
Step 3: Succinate semialdehyde <=> Succinate. Reaction R00713 or R00714.

C10-C20 isoprenoid biosynthesis, bacteria (module M00364, partly present)
Step 1: Dimethylallyl diphosphate + Isopentenyl diphosphate <=> Geranyl diphosphate. Dimethylallyl diphosphate + Isopentenyl diphosphate <=> Diphosphate + Geranyl diphosphate (R01658, EC 2.5.1.1). Catalysed by farnesyl diphosphate synthase: ispA (BM28_A1772).
Step 2: Geranyl diphosphate + Isopentenyl diphosphate <=> trans,trans-Farnesyl diphosphate. Geranyl diphosphate + Isopentenyl diphosphate <=> Diphosphate + trans,trans-Farnesyl diphosphate (R02003, EC 2.5.1.10). Catalysed by farnesyl diphosphate synthase: ispA.
Step 3: trans,trans-Farnesyl diphosphate + Isopentenyl diphosphate <=> Geranylgeranyl diphosphate. Reaction R02061.

Methionine degradation (module M00035, partly present)
Step 1: L-Methionine <=> S-Adenosyl-L-methionine. Orthophosphate + Diphosphate + S-Adenosyl-L-methionine <=> ATP + L-Methionine + H2O (R00177, EC 2.5.1.6). Catalysed by S-adenosylmethionine synthetase: metK (BM28_A2147).
Step 2: S-Adenosyl-L-methionine <=> S-Adenosyl-L-homocysteine. Reaction R04858.
Step 3: S-Adenosyl-L-homocysteine <=> L-Homocysteine. S-Adenosyl-L-homocysteine + H2O <=> Adenosine + L-Homocysteine (R00192, EC 3.13.2.1). Catalysed by adenosylhomocysteinase: ahcY (BM28_A2083).
Step 4: L-Serine + L-Homocysteine <=> L-Cystathionine. Reaction R01290.

CMP-KDO biosynthesis, ribulose-5P => CMP-KDO (module M00063, partly present)
Step 1: D-Ribulose 5-phosphate <=> D-Arabinose 5-phosphate. Reaction R01530.
Step 2: D-Arabinose 5-phosphate <=> 3-Deoxy-D-manno-octulosonate 8-phosphate. 3-Deoxy-D-manno-octulosonate 8-phosphate + Orthophosphate <=> Phosphoenolpyruvate + D-Arabinose 5-phosphate + H2O (R03254, EC 2.5.1.55). Catalysed by 2-dehydro-3-deoxyphosphooctonate aldolase (KDO 8-P synthase): kdsA (BM28_A1141).
Step 3: 3-Deoxy-D-manno-octulosonate 8-phosphate <=> 3-Deoxy-D-manno-octulosonate. Reaction R03350.
Step 4: 3-Deoxy-D-manno-octulosonate <=> CMP-3-deoxy-D-manno-octulosonate. CTP + 3-Deoxy-D-manno-octulosonate <=> Diphosphate + CMP-3-deoxy-D-manno-octulosonate (R03351, EC 2.7.7.38). Catalysed by 3-deoxy-manno-octulosonate cytidylyltransferase (CMP-KDO synthetase): kdsB (BM28_A0039).

Galactose degradation, Leloir pathway, galactose => alpha-D-glucose-1P (module M00632, partly present)
Step 1: D-Galactose <=> alpha-D-Galactose (R10619, EC 5.1.3.3). Catalysed by aldose 1-epimerase: BM28_A0865.
Step 2: alpha-D-Galactose <=> alpha-D-Galactose 1-phosphate. Reaction R01092.
Step 3: alpha-D-Galactose 1-phosphate + UDP-glucose <=> UDP-alpha-D-galactose + D-Glucose 1-phosphate. Reaction R00955.
Step 4: UDP-alpha-D-galactose <=> UDP-glucose. UDP-glucose <=> UDP-alpha-D-galactose (R00291, EC 5.1.3.2). Catalysed by UDP-glucose 4-epimerase: galE (BM28_A1076).

Further reactions
* (3R)-3-Hydroxybutanoyl-[acyl-carrier protein] <=> But-2-enoyl-[acyl-carrier protein]. (3R)-3-Hydroxybutanoyl-[acyl-carrier protein] <=> But-2-enoyl-[acyl-carrier protein] + H2O (R04428, EC 4.2.1.59). Catalysed by 3-hydroxyacyl-[acyl-carrier protein] dehydratase / trans-2-decenoyl-[acyl-carrier protein] isomerase: fabA (BM28_A2161); 3-hydroxyacyl-[acyl-carrier-protein] dehydratase: fabZ (BM28_A1160).
* (3R)-3-Hydroxyhexanoyl-[acyl-carrier protein] <=> trans-Hex-2-enoyl-[acp]. (3R)-3-Hydroxyhexanoyl-[acyl-carrier protein] <=> trans-Hex-2-enoyl-[acp] + H2O (R04954, EC 4.2.1.59). Catalysed by 3-hydroxyacyl-[acyl-carrier protein] dehydratase / trans-2-decenoyl-[acyl-carrier protein] isomerase: fabA; 3-hydroxyacyl-[acyl-carrier-protein] dehydratase: fabZ.
* (3R)-3-Hydroxyoctanoyl-[acyl-carrier protein] <=> trans-Oct-2-enoyl-[acp]. (3R)-3-Hydroxyoctanoyl-[acyl-carrier protein] <=> trans-Oct-2-enoyl-[acp] + H2O (R04537, EC 4.2.1.59). Catalysed by 3-hydroxyacyl-[acyl-carrier protein] dehydratase / trans-2-decenoyl-[acyl-carrier protein] isomerase: fabA; 3-hydroxyacyl-[acyl-carrier-protein] dehydratase: fabZ.
* (3R)-3-Hydroxydecanoyl-[acyl-carrier protein] <=> trans-Dec-2-enoyl-[acp]. (3R)-3-Hydroxydecanoyl-[acyl-carrier protein] <=> trans-Dec-2-enoyl-[acp] + H2O (R04535, EC 4.2.1.59). Catalysed by 3-hydroxyacyl-[acyl-carrier protein] dehydratase / trans-2-decenoyl-[acyl-carrier protein] isomerase: fabA; 3-hydroxyacyl-[acyl-carrier-protein] dehydratase: fabZ.
* (3R)-3-Hydroxydodecanoyl-[acyl-carrier protein] <=> trans-Dodec-2-enoyl-[acp]. (3R)-3-Hydroxydodecanoyl-[acyl-carrier protein] <=> trans-Dodec-2-enoyl-[acp] + H2O (R04965, EC 4.2.1.59). Catalysed by 3-hydroxyacyl-[acyl-carrier protein] dehydratase / trans-2-decenoyl-[acyl-carrier protein] isomerase: fabA; 3-hydroxyacyl-[acyl-carrier-protein] dehydratase: fabZ.
* (3R)-3-Hydroxytetradecanoyl-[acyl-carrier protein] <=> trans-Tetradec-2-enoyl-[acp]. (3R)-3-Hydroxytetradecanoyl-[acyl-carrier protein] <=> trans-Tetradec-2-enoyl-[acp] + H2O (R04568, EC 4.2.1.59). Catalysed by 3-hydroxyacyl-[acyl-carrier protein] dehydratase / trans-2-decenoyl-[acyl-carrier protein] isomerase: fabA; 3-hydroxyacyl-[acyl-carrier-protein] dehydratase: fabZ.
* (3R)-3-Hydroxypalmitoyl-[acyl-carrier protein] <=> trans-Hexadec-2-enoyl-[acp]. (3R)-3-Hydroxypalmitoyl-[acyl-carrier protein] <=> trans-Hexadec-2-enoyl-[acp] + H2O (R04544, EC 4.2.1.59). Catalysed by 3-hydroxyacyl-[acyl-carrier protein] dehydratase / trans-2-decenoyl-[acyl-carrier protein] isomerase: fabA; 3-hydroxyacyl-[acyl-carrier-protein] dehydratase: fabZ.
* trans-Hexadec-2-enoyl-CoA <=> (S)-3-Hydroxyhexadecanoyl-CoA. (S)-3-Hydroxyhexadecanoyl-CoA <=> trans-Hexadec-2-enoyl-CoA + H2O (R04738, EC 4.2.1.17). Catalysed by enoyl-CoA hydratase: BM28_A2172, BM28_B0216, BM28_B1081; 3-hydroxyacyl-CoA dehydrogenase / enoyl-CoA hydratase / 3-hydroxybutyryl-CoA epimerase: BM28_B0761.
* (S)-3-Hydroxyhexadecanoyl-CoA <=> 3-Oxopalmitoyl-CoA. (S)-3-Hydroxyhexadecanoyl-CoA + NAD+ <=> 3-Oxopalmitoyl-CoA + NADH + H+ (R04737, EC 1.1.1.35). Catalysed by 3-hydroxyacyl-CoA dehydrogenase / enoyl-CoA hydratase / 3-hydroxybutyryl-CoA epimerase: BM28_B0761.
* trans-Tetradec-2-enoyl-CoA <=> (S)-3-Hydroxytetradecanoyl-CoA. (S)-3-Hydroxytetradecanoyl-CoA <=> trans-Tetradec-2-enoyl-CoA + H2O (R04740, EC 4.2.1.17). Catalysed by enoyl-CoA hydratase: BM28_A2172, BM28_B0216, BM28_B1081; 3-hydroxyacyl-CoA dehydrogenase / enoyl-CoA hydratase / 3-hydroxybutyryl-CoA epimerase: BM28_B0761.
* (S)-3-Hydroxytetradecanoyl-CoA <=> 3-Oxotetradecanoyl-CoA. (S)-3-Hydroxytetradecanoyl-CoA + NAD+ <=> 3-Oxotetradecanoyl-CoA + NADH (R04739, EC 1.1.1.35). Catalysed by 3-hydroxyacyl-CoA dehydrogenase / enoyl-CoA hydratase / 3-hydroxybutyryl-CoA epimerase: BM28_B0761.
* 2-trans-Dodecenoyl-CoA <=> (S)-3-Hydroxydodecanoyl-CoA. (S)-3-Hydroxydodecanoyl-CoA <=> 2-trans-Dodecenoyl-CoA + H2O (R04170, EC 4.2.1.17). Catalysed by enoyl-CoA hydratase: BM28_A2172, BM28_B0216, BM28_B1081; 3-hydroxyacyl-CoA dehydrogenase / enoyl-CoA hydratase / 3-hydroxybutyryl-CoA epimerase: BM28_B0761.
* (S)-3-Hydroxydodecanoyl-CoA <=> 3-Oxododecanoyl-CoA. (S)-3-Hydroxydodecanoyl-CoA + NAD+ <=> 3-Oxododecanoyl-CoA + NADH + H+ (R04741, EC 1.1.1.35). Catalysed by 3-hydroxyacyl-CoA dehydrogenase / enoyl-CoA hydratase / 3-hydroxybutyryl-CoA epimerase: BM28_B0761.
* trans-Dec-2-enoyl-CoA <=> (S)-Hydroxydecanoyl-CoA. (S)-Hydroxydecanoyl-CoA <=> trans-Dec-2-enoyl-CoA + H2O (R04744, EC 4.2.1.17). Catalysed by enoyl-CoA hydratase: BM28_A2172, BM28_B0216, BM28_B1081; 3-hydroxyacyl-CoA dehydrogenase / enoyl-CoA hydratase / 3-hydroxybutyryl-CoA epimerase: BM28_B0761.
* trans-Oct-2-enoyl-CoA <=> (S)-3-Hydroxyoctanoyl-CoA. (S)-3-Hydroxyoctanoyl-CoA <=> trans-Oct-2-enoyl-CoA + H2O (R04746, EC 4.2.1.17). Catalysed by enoyl-CoA hydratase: BM28_A2172, BM28_B0216, BM28_B1081; 3-hydroxyacyl-CoA dehydrogenase / enoyl-CoA hydratase / 3-hydroxybutyryl-CoA epimerase: BM28_B0761.
* (S)-3-Hydroxyoctanoyl-CoA <=> 3-Oxooctanoyl-CoA. (S)-3-Hydroxyoctanoyl-CoA + NAD+ <=> 3-Oxooctanoyl-CoA + NADH + H+ (R04745, EC 1.1.1.35). Catalysed by 3-hydroxyacyl-CoA dehydrogenase / enoyl-CoA hydratase / 3-hydroxybutyryl-CoA epimerase: BM28_B0761.
* Hexanoyl-CoA <=> trans-Hex-2-enoyl-CoA. Hexanoyl-CoA + FAD <=> trans-Hex-2-enoyl-CoA + FADH2 (R04751, EC 1.3.8.1). Catalysed by butyryl-CoA dehydrogenase: BM28_B0424.
* trans-Hex-2-enoyl-CoA <=> (S)-Hydroxyhexanoyl-CoA. (S)-Hydroxyhexanoyl-CoA <=> trans-Hex-2-enoyl-CoA + H2O (R04749, EC 4.2.1.17). Catalysed by enoyl-CoA hydratase: BM28_A2172, BM28_B0216, BM28_B1081; 3-hydroxyacyl-CoA dehydrogenase / enoyl-CoA hydratase / 3-hydroxybutyryl-CoA epimerase: BM28_B0761.
* (S)-Hydroxyhexanoyl-CoA <=> 3-Oxohexanoyl-CoA. (S)-Hydroxyhexanoyl-CoA + NAD+ <=> 3-Oxohexanoyl-CoA + NADH + H+ (R04748, EC 1.1.1.35). Catalysed by 3-hydroxyacyl-CoA dehydrogenase / enoyl-CoA hydratase / 3-hydroxybutyryl-CoA epimerase: BM28_B0761.
* 3-Oxohexanoyl-CoA <=> Butanoyl-CoA + Acetyl-CoA. Acetyl-CoA + Butanoyl-CoA <=> CoA + 3-Oxohexanoyl-CoA (R01177, EC 2.3.1.9). Catalysed by acetyl-CoA C-acetyltransferase: BM28_A1767, BM28_B0425, BM28_B0762.
* Butanoyl-CoA <=> Crotonoyl-CoA. Butanoyl-CoA + FAD <=> FADH2 + Crotonoyl-CoA (R01175, EC 1.3.8.1). Catalysed by butyryl-CoA dehydrogenase: BM28_B0424.
* Crotonoyl-CoA <=> (S)-3-Hydroxybutanoyl-CoA. (S)-3-Hydroxybutanoyl-CoA <=> Crotonoyl-CoA + H2O (R03026, EC 4.2.1.17). Catalysed by enoyl-CoA hydratase: BM28_A2172, BM28_B0216, BM28_B1081; 3-hydroxyacyl-CoA dehydrogenase / enoyl-CoA hydratase / 3-hydroxybutyryl-CoA epimerase: BM28_B0761.
* (S)-3-Hydroxybutanoyl-CoA <=> Acetoacetyl-CoA. (S)-3-Hydroxybutanoyl-CoA + NAD+ <=> Acetoacetyl-CoA + NADH + H+ (R01975, EC 1.1.1.35). Catalysed by 3-hydroxyacyl-CoA dehydrogenase / enoyl-CoA hydratase / 3-hydroxybutyryl-CoA epimerase: BM28_B0761.
* 3-Hydroxypropionyl-CoA <=> Propenoyl-CoA. 3-Hydroxypropionyl-CoA <=> Propenoyl-CoA + H2O (R03045, EC 4.2.1.17). Catalysed by enoyl-CoA hydratase: BM28_A2172, BM28_B0216, BM28_B1081; 3-hydroxyacyl-CoA dehydrogenase / enoyl-CoA hydratase / 3-hydroxybutyryl-CoA epimerase: BM28_B0761.
* Catechol <=> 2-Hydroxymuconate semialdehyde. Catechol + Oxygen <=> 2-Hydroxymuconate semialdehyde (R00816, EC 1.13.11.2). Catalysed by catechol 2,3-dioxygenase: BM28_A0855.
* 4-Methylcatechol <=> 2-Hydroxy-5-methyl-cis,cis-muconic semialdehyde. 4-Methylcatechol + Oxygen <=> 2-Hydroxy-5-methyl-cis,cis-muconic semialdehyde (R05295, EC 1.13.11.2). Catalysed by catechol 2,3-dioxygenase: BM28_A0855.
* Pyruvate <=> Oxaloacetate. ATP + Pyruvate + HCO3- <=> ADP + Orthophosphate + Oxaloacetate (R00344, EC 6.4.1.1). Catalysed by pyruvate carboxylase: BM28_A1776.
* (2S)-Ethylmalonyl-CoA <=> (2R)-Ethylmalonyl-CoA (R09979, EC 5.1.99.1). Catalysed by methylmalonyl-CoA/ethylmalonyl-CoA epimerase: BM28_A0830.
* 2-Oxoglutarate <=> L-Glutamate. L-Glutamate + NADP+ + H2O <=> 2-Oxoglutarate + Ammonia + NADPH + H+ (R00248, EC 1.4.1.13, 1.4.1.4). Catalysed by glutamate dehydrogenase (NADP+): BM28_A0238; glutamate synthase (NADPH) large chain: BM28_B0054; glutamate synthase (NADPH) small chain: gltD (BM28_B0055).
* 5'-Methylthioadenosine <=> 5-Methylthio-D-ribose. 5'-Methylthioadenosine + H2O <=> Adenine + 5-Methylthio-D-ribose (R01401, EC 3.2.2.9). Catalysed by adenosylhomocysteine nucleosidase: BM28_B0351.
* 5'-Methylthioadenosine <=> S-Methyl-5-thio-D-ribose 1-phosphate. 5'-Methylthioadenosine + Orthophosphate <=> Adenine + S-Methyl-5-thio-D-ribose 1-phosphate (R01402, EC 2.4.2.28). Catalysed by purine-nucleoside/S-methyl-5'-thioadenosine phosphorylase / adenosine deaminase: BM28_A1537.
* Geranylgeranyl diphosphate <=> Prephytoene diphosphate. 2 Geranylgeranyl diphosphate <=> Diphosphate + Prephytoene diphosphate (R02065, EC 2.5.1.32). Catalysed by 15-cis-phytoene synthase: crtB (BM28_A0903).
* Prephytoene diphosphate <=> 15-cis-Phytoene. Prephytoene diphosphate <=> Diphosphate + 15-cis-Phytoene (R04218, EC 2.5.1.32). Catalysed by 15-cis-phytoene synthase: crtB.
* Phosphoenolpyruvate <=> Pyruvate. ATP + Pyruvate <=> ADP + Phosphoenolpyruvate (R00200, EC 2.7.1.40). Catalysed by pyruvate kinase: BM28_A1748.
* (5S,6S)-6-Amino-5-hydroxycyclohexa-1,3-diene-1-carboxylate <=> (1R,6S)-6-Amino-5-oxocyclohex-2-ene-1-carboxylate (R09707, EC 5.3.3.17). Catalysed by trans-2,3-dihydro-3-hydroxyanthranilate isomerase: BM28_A1386.
* Chorismate <=> Isochorismate (R01717, EC 5.4.4.2). Catalysed by isochorismate synthase: BM28_B0017.
* Delta1-Piperideine-2-carboxylate <=> L-Pipecolate. L-Pipecolate + NADP+ <=> Delta1-Piperideine-2-carboxylate + NADPH + H+ (R02203, EC 1.5.1.21). Catalysed by delta1-piperideine-2-carboxylate reductase: BM28_B0233.
* Hydroxypyruvate <=> D-Glycerate. D-Glycerate + NAD+ <=> Hydroxypyruvate + NADH + H+ (R01388, EC 1.1.1.26, 1.1.1.81). Catalysed by glyoxylate reductase: BM28_A2165; glyoxylate/hydroxypyruvate reductase: BM28_A0005.
* D-Glycerate <=> 2-Phospho-D-glycerate. D-Glycerate + ATP <=> 2-Phospho-D-glycerate + ADP (R08572, EC 2.7.1.165). Catalysed by glycerate 2-kinase: BM28_A0386.
* 2-Phosphoglycolate <=> Glycolate. 2-Phosphoglycolate + H2O <=> Glycolate + Orthophosphate (R01334, EC 3.1.3.18). Catalysed by phosphoglycolate phosphatase: BM28_A0318, BM28_A1011, cbbZ (BM28_A1017).
* Glycolate + Oxygen <=> Glyoxylate + Hydrogen peroxide (R00475, EC 1.1.3.15). Catalysed by glycolate dehydrogenase FAD-linked subunit: BM28_B0175; glycolate dehydrogenase FAD-binding subunit: BM28_B0176; glycolate dehydrogenase iron-sulfur subunit: BM28_B0177.
* Hydroxypyruvate <=> D-Glycerate. D-Glycerate + NADP+ <=> Hydroxypyruvate + NADPH + H+ (R01392, EC 1.1.1.79, 1.1.1.81). Catalysed by glyoxylate/hydroxypyruvate reductase: BM28_A0005.
* 3-Hydroxyglutaryl-[acp] methyl ester <=> Enoylglutaryl-[acp] methyl ester. 3-Hydroxyglutaryl-[acp] methyl ester <=> Enoylglutaryl-[acp] methyl ester + H2O (R10117, EC 4.2.1.59). Catalysed by 3-hydroxyacyl-[acyl-carrier-protein] dehydratase: fabZ.
* 3-Hydroxypimeloyl-[acp] methyl ester <=> Enoylpimeloyl-[acp] methyl ester. 3-Hydroxypimeloyl-[acp] methyl ester <=> Enoylpimeloyl-[acp] methyl ester + H2O (R10121, EC 4.2.1.59). Catalysed by 3-hydroxyacyl-[acyl-carrier-protein] dehydratase: fabZ.
* D-Ribulose 1-phosphate <=> Glycerone phosphate. D-Ribulose 1-phosphate <=> Glycerone phosphate + Glycolaldehyde (R12696, EC 4.1.2.17). Catalysed by L-fuculose-phosphate aldolase: BM28_B1054.
* GTP <=> 2,5-Diamino-6-(5-phospho-D-ribosylamino)pyrimidin-4(3H)-one. GTP + 4 H2O <=> Formate + 2,5-Diamino-6-(5-phospho-D-ribosylamino)pyrimidin-4(3H)-one + 2 Orthophosphate (R00425, EC 3.5.4.25). Catalysed by 3,4-dihydroxy 2-butanone 4-phosphate synthase / GTP cyclohydrolase II: ribB (BM28_A0450).
* 2,5-Diamino-6-(5-phospho-D-ribosylamino)pyrimidin-4(3H)-one <=> 5-Amino-6-(5'-phosphoribosylamino)uracil. 2,5-Diamino-6-(5-phospho-D-ribosylamino)pyrimidin-4(3H)-one + H2O <=> 5-Amino-6-(5'-phosphoribosylamino)uracil + Ammonia (R03459, EC 3.5.4.26). Catalysed by diaminohydroxyphosphoribosylaminopyrimidine deaminase / 5-amino-6-(5-phosphoribosylamino)uracil reductase: ribD (BM28_A0776).
* 5-Amino-6-(5'-phosphoribosylamino)uracil <=> 5-Amino-6-(5'-phospho-D-ribitylamino)uracil. 5-Amino-6-(5'-phospho-D-ribitylamino)uracil + NADP+ <=> 5-Amino-6-(5'-phosphoribosylamino)uracil + NADPH + H+ (R03458, EC 1.1.1.193). Catalysed by diaminohydroxyphosphoribosylaminopyrimidine deaminase / 5-amino-6-(5-phosphoribosylamino)uracil reductase: ribD.
* D-Ribulose 5-phosphate <=> L-3,4-Dihydroxybutan-2-one 4-phosphate. D-Ribulose 5-phosphate <=> L-3,4-Dihydroxybutan-2-one 4-phosphate + Formate (R07281, EC 4.1.99.12). Catalysed by 3,4-dihydroxy 2-butanone 4-phosphate synthase / GTP cyclohydrolase II: ribB.
* 6,7-Dimethyl-8-(D-ribityl)lumazine <=> Riboflavin. 2 6,7-Dimethyl-8-(D-ribityl)lumazine <=> Riboflavin + 5-Amino-6-(1-D-ribitylamino)uracil (R00066, EC 2.5.1.9). Catalysed by riboflavin synthase: ribE (BM28_A0777).
* Riboflavin <=> FMN. ATP + Riboflavin <=> ADP + FMN (R00549, EC 2.7.1.26). Catalysed by riboflavin kinase / FMN adenylyltransferase: ribF (BM28_B0194).
* FMN <=> FAD. ATP + FMN <=> Diphosphate + FAD (R00161, EC 2.7.7.2). Catalysed by riboflavin kinase / FMN adenylyltransferase: ribF.
* 4-Amino-2-methyl-5-(phosphooxymethyl)pyrimidine <=> 4-Amino-5-hydroxymethyl-2-methylpyrimidine diphosphate. ATP + 4-Amino-2-methyl-5-(phosphooxymethyl)pyrimidine <=> ADP + 4-Amino-5-hydroxymethyl-2-methylpyrimidine diphosphate (R04509, EC 2.7.4.7). Catalysed by hydroxymethylpyrimidine/phosphomethylpyrimidine kinase: thiD (BM28_A0228).
* Demethylmenaquinol <=> Menaquinol. Demethylmenaquinol + S-Adenosyl-L-methionine <=> Menaquinol + S-Adenosyl-L-homocysteine (R09736, EC 2.1.1.163). Catalysed by demethylmenaquinone methyltransferase / 2-methoxy-6-polyprenyl-1,4-benzoquinol methylase: ubiE.
* D-Xylulose <=> D-Xylulose 5-phosphate. ATP + D-Xylulose <=> ADP + D-Xylulose 5-phosphate (R01639, EC 2.7.1.17). Catalysed by xylulokinase: xylB (BM28_A0559).
* L-Homoserine <=> O-Succinyl-L-homoserine. Succinyl-CoA + L-Homoserine <=> CoA + O-Succinyl-L-homoserine (R01777, EC 2.3.1.46). Catalysed by homoserine O-succinyltransferase/O-acetyltransferase: metA (BM28_B0463).
* L-Homoserine <=> O-Phospho-L-homoserine. ATP + L-Homoserine <=> ADP + O-Phospho-L-homoserine (R01771, EC 2.7.1.39). Catalysed by homoserine kinase type II: thrB (BM28_A0495).
* L-Homocysteine <=> L-Methionine. 5-Methyltetrahydrofolate + L-Homocysteine <=> Tetrahydrofolate + L-Methionine (R00946, EC 2.1.1.13). Catalysed by 5-methyltetrahydrofolate--homocysteine methyltransferase: metH (BM28_A0201).
* trans-Cinnamate <=> cis-3-(3-Carboxyethenyl)-3,5-cyclohexadiene-1,2-diol. trans-Cinnamate + Oxygen + NADH + H+ <=> cis-3-(3-Carboxyethenyl)-3,5-cyclohexadiene-1,2-diol + NAD+ (R06783, EC 1.14.12.19). Catalysed by 3-phenylpropionate/trans-cinnamate dioxygenase ferredoxin reductase component: BM28_B0697.
* 5-Carboxy-2-pentenoyl-CoA <=> (3S)-3-Hydroxyadipyl-CoA. 5-Carboxy-2-pentenoyl-CoA + H2O <=> (3S)-3-Hydroxyadipyl-CoA (R06942, EC 4.2.1.17). Catalysed by enoyl-CoA hydratase: BM28_A2172, BM28_B0216, BM28_B1081; 3-hydroxyacyl-CoA dehydrogenase / enoyl-CoA hydratase / 3-hydroxybutyryl-CoA epimerase: BM28_B0761.
* (3S)-3-Hydroxyadipyl-CoA <=> 3-Oxoadipyl-CoA. (3S)-3-Hydroxyadipyl-CoA + NAD+ <=> 3-Oxoadipyl-CoA + NADH + H+ (R06941, EC 1.1.1.157, 1.1.1.35). Catalysed by 3-hydroxybutyryl-CoA dehydrogenase: BM28_A1957, BM28_B0217; 3-hydroxyacyl-CoA dehydrogenase / enoyl-CoA hydratase / 3-hydroxybutyryl-CoA epimerase: BM28_B0761.
* Coproporphyrin III <=> Fe-coproporphyrin III. Fe-coproporphyrin III + 2 H+ <=> Coproporphyrin III + Fe2+ (R11329, EC 4.99.1.9). Catalysed by protoporphyrin/coproporphyrin ferrochelatase: hemH.
* Nicotinate D-ribonucleotide <=> Deamino-NAD+. ATP + Nicotinate D-ribonucleotide <=> Diphosphate + Deamino-NAD+ (R03005, EC 2.7.7.18). Catalysed by nicotinate-nucleotide adenylyltransferase: nadD (BM28_A1837).
* Deamino-NAD+ <=> NAD+. ATP + Deamino-NAD+ + Ammonia <=> AMP + Diphosphate + NAD+ (R00189, EC 6.3.1.5). Catalysed by NAD+ synthase: nadE (BM28_A1024).
* Oxaloacetate <=> L-Aspartate. L-Aspartate + 2-Oxoglutarate <=> Oxaloacetate + L-Glutamate (R00355, EC 2.6.1.1). Catalysed by aspartate aminotransferase: BM28_A1503.
* Sirohydrochlorin <=> Siroheme. Siroheme + 2 H+ <=> Fe2+ + Sirohydrochlorin (R02864, EC 4.99.1.4). Catalysed by uroporphyrin-III C-methyltransferase / precorrin-2 dehydrogenase / sirohydrochlorin ferrochelatase: cobA.
* Anthraniloyl-CoA <=> 2-Methylquinolin-4-ol. Anthraniloyl-CoA + 2 Malonyl-CoA <=> 2-Methylquinolin-4-ol + 3 CO2 + 3 CoA (R12049, EC 2.3.1.-). Catalysed by acyl carrier protein: acpP (BM28_A0479).
* Indoleglycerol phosphate <=> Indole. Indoleglycerol phosphate <=> Indole + D-Glyceraldehyde 3-phosphate (R02340, EC 4.2.1.20). Catalysed by tryptophan synthase alpha chain: trpA.
* Acetate <=> Acetyl phosphate. ATP + Acetate <=> ADP + Acetyl phosphate (R00315, EC 2.7.2.1). Catalysed by acetate kinase: ackA (BM28_B0358).
* Acetate <=> Acetyl-CoA. ATP + Acetate + CoA <=> AMP + Diphosphate + Acetyl-CoA (R00235, EC 6.2.1.1). Catalysed by acetyl-CoA synthetase: acsA (BM28_A1803), BM28_B0427.
* 5,10-Methylenetetrahydrofolate <=> 5-Methyltetrahydrofolate. 5-Methyltetrahydrofolate + NAD+ <=> 5,10-Methylenetetrahydrofolate + NADH + H+ (R07168, EC 1.5.1.54). Catalysed by methylenetetrahydrofolate reductase (NADH): metF (BM28_A1463).
* Thiamin monophosphate <=> Thiamine. Thiamin monophosphate + H2O <=> Thiamine + Orthophosphate (R02135, EC 3.1.3.1). Catalysed by alkaline phosphatase: phoA.
* Thiamine <=> Thiamin diphosphate. ATP + Thiamine <=> AMP + Thiamin diphosphate (R00619, EC 2.7.6.2). Catalysed by thiamine pyrophosphokinase: thiN (BM28_A1755).
* 2-trans,6-trans-Farnesal <=> Farnesoic acid. 2-trans,6-trans-Farnesal + NAD+ + H2O <=> Farnesoic acid + NADH + H+ (R08146, EC 1.2.1.3). Catalysed by aldehyde dehydrogenase (NAD+): BM28_B0642, BM28_B0992, BM28_B1034.
* Carbamoyl phosphate <=> N-Carbamoyl-L-aspartate. Carbamoyl phosphate + L-Aspartate <=> Orthophosphate + N-Carbamoyl-L-aspartate (R01397, EC 2.1.3.2). Catalysed by aspartate carbamoyltransferase catalytic subunit: pyrB (BM28_B0572).
* (S)-Dihydroorotate <=> Orotate. (S)-Dihydroorotate + Quinone <=> Orotate + Hydroquinone (R01868, EC 1.3.5.2). Catalysed by dihydroorotate dehydrogenase: pyrD (BM28_A0342).
* Orotate + 5-Phospho-alpha-D-ribose 1-diphosphate <=> Orotidine 5'-phosphate. Orotidine 5'-phosphate + Diphosphate <=> Orotate + 5-Phospho-alpha-D-ribose 1-diphosphate (R01870, EC 2.4.2.10). Catalysed by orotate phosphoribosyltransferase: pyrE (BM28_A0664).
* 5-Hydroxyisourate <=> 5-Hydroxy-2-oxo-4-ureido-2,5-dihydro-1H-imidazole-5-carboxylate. 5-Hydroxyisourate + H2O <=> 5-Hydroxy-2-oxo-4-ureido-2,5-dihydro-1H-imidazole-5-carboxylate (R06601, EC 3.5.2.17). Catalysed by 5-hydroxyisourate hydrolase: BM28_A0526.
* (S)-Allantoin <=> Allantoate. (S)-Allantoin + H2O <=> Allantoate (R02425, EC 3.5.2.5). Catalysed by allantoinase: BM28_A0378.
* L-Threonine <=> 2-Oxobutanoate. L-Threonine <=> 2-Oxobutanoate + Ammonia (R00996, EC 4.3.1.19). Catalysed by threonine dehydratase: ilvA.
* S-Adenosyl-L-homocysteine <=> S-Ribosyl-L-homocysteine. S-Adenosyl-L-homocysteine + H2O <=> S-Ribosyl-L-homocysteine + Adenine (R00194, EC 3.2.2.9). Catalysed by adenosylhomocysteine nucleosidase: BM28_B0351.
* 7,8-Dihydroneopterin 3'-triphosphate <=> 6-Pyruvoyltetrahydropterin. 7,8-Dihydroneopterin 3'-triphosphate <=> 6-Pyruvoyltetrahydropterin + Triphosphate (R04286, EC 4.2.3.12). Catalysed by 6-pyruvoyltetrahydropterin/6-carboxytetrahydropterin synthase: queD.
* (2R)-3-Sulfolactate <=> 3-Sulfopyruvate. (2R)-3-Sulfolactate + NAD+ <=> 3-Sulfopyruvate + NADH + H+ (R07136, EC 1.1.1.37). Catalysed by malate dehydrogenase: BM28_A1918.
* L-Tyrosine <=> 3-(4-Hydroxyphenyl)pyruvate. L-Tyrosine + 2-Oxoglutarate <=> 3-(4-Hydroxyphenyl)pyruvate + L-Glutamate (R00734, EC 2.6.1.1, 2.6.1.9). Catalysed by aspartate aminotransferase: BM28_A1503; histidinol-phosphate aminotransferase: hisC.
* Propanoyl-CoA <=> Propenoyl-CoA. Electron-transferring flavoprotein + Propanoyl-CoA <=> Reduced electron-transferring flavoprotein + Propenoyl-CoA (R04432, EC 1.3.8.1). Catalysed by butyryl-CoA dehydrogenase: BM28_B0424.
* 3-Oxopropanoate <=> Acetyl-CoA. 3-Oxopropanoate + CoA + NAD+ <=> Acetyl-CoA + CO2 + NADH + H+ (R00705, EC 1.2.1.18, 1.2.1.27). Catalysed by malonate-semialdehyde dehydrogenase (acetylating) / methylmalonate-semialdehyde dehydrogenase: mmsA (BM28_A1824).
* 3-Oxopropanoate <=> Acetyl-CoA. 3-Oxopropanoate + CoA + NADP+ <=> Acetyl-CoA + CO2 + NADPH + H+ (R00706, EC 1.2.1.18). Catalysed by malonate-semialdehyde dehydrogenase (acetylating) / methylmalonate-semialdehyde dehydrogenase: mmsA.
* 2-Hydroxy-5-carboxymethylmuconate semialdehyde <=> 5-Carboxymethyl-2-hydroxymuconate. 2-Hydroxy-5-carboxymethylmuconate semialdehyde + NAD+ + H2O <=> 5-Carboxymethyl-2-hydroxymuconate + NADH + H+ (R04418, EC 1.2.1.60). Catalysed by 5-carboxymethyl-2-hydroxymuconic-semialdehyde dehydrogenase: hpaE (BM28_B1144).
* 3-Aminopropanal <=> beta-Alanine. 3-Aminopropanal + NAD+ + H2O <=> beta-Alanine + NADH + H+ (R00904, EC 1.2.1.3). Catalysed by aldehyde dehydrogenase (NAD+): BM28_B0642, BM28_B0992, BM28_B1034.
* 8-Amino-7-(carboxyamino)nonanoate <=> Dethiobiotin. 8-Amino-7-(carboxyamino)nonanoate + ATP <=> Dethiobiotin + ADP + Orthophosphate (R12934, EC 6.3.3.3). Catalysed by dethiobiotin synthetase: bioD.
* 1D-myo-Inositol 3-phosphate <=> myo-Inositol. 1D-myo-Inositol 3-phosphate + H2O <=> myo-Inositol + Orthophosphate (R01187, EC 3.1.3.25). Catalysed by myo-inositol-1(or 4)-monophosphatase: BM28_B0206.
* Agmatine <=> Putrescine. Agmatine + H2O <=> Putrescine + Urea (R01157, EC 3.5.3.11). Catalysed by agmatinase: BM28_A1945.
* N4-Acetylaminobutanal <=> 4-Acetamidobutanoate. N4-Acetylaminobutanal + NAD+ + H2O <=> 4-Acetamidobutanoate + NADH + H+ (R05050, EC 1.2.1.3). Catalysed by aldehyde dehydrogenase (NAD+): BM28_B0642, BM28_B0992, BM28_B1034.
* 2-Oxo-2,3-dihydrofuran-5-acetate <=> 3-Oxoadipate. 2-Oxo-2,3-dihydrofuran-5-acetate + H2O <=> 3-Oxoadipate (R02991, EC 3.1.1.24). Catalysed by 3-oxoadipate enol-lactonase: pcaD (BM28_B0613).
* dTDP-4-oxo-6-deoxy-D-glucose <=> dTDP-4-dehydro-beta-L-rhamnose (R06514, EC 5.1.3.13). Catalysed by dTDP-4-dehydrorhamnose 3,5-epimerase: BM28_B0412.
* 2,5-Dioxopentanoate <=> 2-Oxoglutarate. 2,5-Dioxopentanoate + NADP+ + H2O <=> 2-Oxoglutarate + NADPH + H+ (R00264, EC 1.2.1.3). Catalysed by aldehyde dehydrogenase (NAD+): BM28_B0642, BM28_B0992, BM28_B1034.
* (S)-1-Pyrroline-5-carboxylate <=> L-Proline. L-Proline + NAD+ <=> (S)-1-Pyrroline-5-carboxylate + NADH + H+ (R01248, EC 1.5.1.2). Catalysed by pyrroline-5-carboxylate reductase: proC.
* 4-Amino-5-hydroxymethyl-2-methylpyrimidine <=> 4-Amino-2-methyl-5-(phosphooxymethyl)pyrimidine. ATP + 4-Amino-5-hydroxymethyl-2-methylpyrimidine <=> ADP + 4-Amino-2-methyl-5-(phosphooxymethyl)pyrimidine (R03471, EC 2.7.1.49). Catalysed by hydroxymethylpyrimidine/phosphomethylpyrimidine kinase: thiD.
* 3-(Methylthio)propanoyl-CoA <=> 3-(Methylthio)acryloyl-CoA. 3-(Methylthio)propanoyl-CoA + Acceptor <=> 3-(Methylthio)acryloyl-CoA + Reduced acceptor (R11130, EC 1.3.99.41). Catalysed by 3-(methylsulfanyl)propanoyl-CoA dehydrogenase: BM28_B0763.
* Phenylpyruvate <=> L-Phenylalanine. L-Phenylalanine + 2-Oxoglutarate <=> Phenylpyruvate + L-Glutamate (R00694, EC 2.6.1.1, 2.6.1.9). Catalysed by aspartate aminotransferase: BM28_A1503; histidinol-phosphate aminotransferase: hisC.
* Prephenate <=> 3-(4-Hydroxyphenyl)pyruvate. Prephenate + NAD+ <=> 3-(4-Hydroxyphenyl)pyruvate + CO2 + NADH + H+ (R01728, EC 1.3.1.12). Catalysed by cyclohexadieny/prephenate dehydrogenase: BM28_A1976.
* L-Arogenate <=> L-Tyrosine. L-Arogenate + NAD+ <=> L-Tyrosine + CO2 + NADH + H+ (R00732, EC 1.3.1.43). Catalysed by cyclohexadieny/prephenate dehydrogenase: BM28_A1976.
* GDP-4-amino-4,6-dideoxy-alpha-D-mannose <=> GDP-N-formyl-alpha-D-perosamine. 10-Formyltetrahydrofolate + GDP-4-amino-4,6-dideoxy-alpha-D-mannose <=> Tetrahydrofolate + GDP-N-formyl-alpha-D-perosamine (R12790, EC 2.1.2.14). Catalysed by GDP-perosamine N-formyltransferase: BM28_A0534.
* gamma-L-Glutamyl-L-cysteine <=> Glutathione. ATP + gamma-L-Glutamyl-L-cysteine + Glycine <=> ADP + Orthophosphate + Glutathione (R00497, EC 6.3.2.3). Catalysed by glutathione synthase: gshB (BM28_A2120).
* Betaine aldehyde <=> Betaine. Betaine aldehyde + NAD+ + H2O <=> Betaine + NADH + 2 H+ (R02565, EC 1.2.1.8). Catalysed by betaine-aldehyde dehydrogenase: betB (BM28_A0563).
* Betaine aldehyde <=> Betaine. Betaine aldehyde + NADP+ + H2O <=> Betaine + NADPH + 2 H+ (R02566, EC 1.2.1.8). Catalysed by betaine-aldehyde dehydrogenase: betB.
